Path2Models BMID000000141720: Riboflavin metabolism
Organism: Pseudoalteromonas atlantica (strain T6c / ATCC BAA-1087)
13 reactions and 21 genes.
The model assigns no subsystems; reactions are grouped by the KEGG pathway of their KEGG reaction, so a group may be only a fragment of its pathway. Arrows are two-way because the pipeline did not curate directions.

reaction | equation | compartment | EC | gene rule | PMID
MNXR55426_i: ATP:FMN adenylyltransferase | H(+) + ATP + flavin mononucleotide ⇌ diphosphate(3-) + FAD | intracellular | 2.7.7.2 | Patl_3179 or MetaCyc_GHGT_3248_MONOMER | -
MNXR2835_i: GTP 7,8-8,9-dihydrolase (diphosphate-forming) | 3 H2O + GTP ⇌ 2 H(+) + diphosphate(3-) + formate + 2,5-diamino-4-hydroxy-6-(5-phosphonatoribosylamino)pyrimidine(3-) | intracellular | 3.5.4.25 | Patl_1313 or Patl_3961 or MetaCyc_GHGT_307_MONOMER or MetaCyc_GHGT_1335_MONOMER or MetaCyc_GHGT_4033_MONOMER | -
MNXR1583_i: 2,5-Diamino-6-hydroxy-4-(5-phosphoribosylamino)-pyrimidine 2-aminohydrolase | H(+) + H2O + 2,5-diamino-4-hydroxy-6-(5-phosphonatoribosylamino)pyrimidine(3-) ⇌ NH4(+) + 5-amino-6-(5-phospho-D-ribosylamino)uracil | intracellular | 3.5.4.26 | Patl_1311 or MetaCyc_GHGT_1333_MONOMER | -
MNXR745_i: 5-amino-6-(5-phosphoribitylamino)uracil:NADP+ 1'-oxidoreductase | H(+) + 5-amino-6-(5-phospho-D-ribosylamino)uracil + NADPH ⇌ 5-amino-6-(5-phospho-D-ribitylamino)uracil + NADP(+) | intracellular | 1.1.1.193 | Patl_1311 or MetaCyc_GHGT_1333_MONOMER | -
MNXR4352_i: R07280 | 5-amino-6-(D-ribitylamino)uracil + phosphate ⇌ 5-amino-6-(5-phospho-D-ribitylamino)uracil + H2O | intracellular | 3.1.3.- | - | -
MNXR55424_i: FMNH2:NADP+ oxidoreductase | 2 H(+) + flavin mononucleotide + NADPH ⇌ FMNH2 + NADP(+) | intracellular | 1.5.1.-, 1.5.1.29, 1.5.1.38, 1.5.1.39 | Patl_0991 or MetaCyc_GHGT_1006_MONOMER or MetaCyc_GHGT_2628_MONOMER or MetaCyc_GHGT_3465_MONOMER | -
MNXR55427_i: FMNH2:NAD+ oxidoreductase | 2 H(+) + NADH(2-) + flavin mononucleotide ⇌ FMNH2 + NAD(+) | intracellular | 1.5.1.-, 1.5.1.29, 1.5.1.39, 1.5.1.41, 1.5.1.42 | Patl_0991 or MetaCyc_GHGT_1400_MONOMER or MetaCyc_GHGT_1454_MONOMER or MetaCyc_GHGT_1962_MONOMER or MetaCyc_GHGT_2440_MONOMER | -
MNXR55201_i: D-ribulose 5-phosphate formate-lyase (L-3,4-dihydroxybutan-2-one 4-phosphate-forming) | H(+) + 1-deoxy-L-glycero-tetrulose 4-phosphate + formate ⇌ D-ribulose 5-phosphate(2-) | intracellular | 4.1.99.12 | Patl_1313 or MetaCyc_GHGT_1335_MONOMER | -
MNXR55877_i: ATP:riboflavin 5'-phosphotransferase | H(+) + flavin mononucleotide + ADP ⇌ riboflavin + ATP | intracellular | 2.7.1.26 | Patl_3179 or MetaCyc_GHGT_3248_MONOMER | -
MNXR4584_i: 6,7-Dimethyl-8-(1-D-ribityl)lumazine:6,7-dimethyl-8-(1-D-ribityl)lumazine 2,3-butanediyltransferase | H(+) + riboflavin + 5-amino-6-(D-ribitylamino)uracil ⇌ H(+) + 2 6,7-dimethyl-8-(1-D-ribityl)lumazine | intracellular | 2.5.1.9 | Patl_1312 or MetaCyc_GHGT_1334_MONOMER or MetaCyc_GHGT_1336_MONOMER | -
MNXR55878_i: 5-amino-6-(D-ribitylamino)uracil butanedionetransferase | H(+) + 6,7-dimethyl-8-(1-D-ribityl)lumazine + 2 H2O + phosphate ⇌ H(+) + 1-deoxy-L-glycero-tetrulose 4-phosphate + 5-amino-6-(D-ribitylamino)uracil | intracellular | 2.5.1.78, 2.5.1.9 | Patl_1314 or MetaCyc_GHGT_1336_MONOMER | -
MNXR57281_i: CTP:riboflavin 5'-phosphotransferase | H(+) + CDP + flavin mononucleotide ⇌ riboflavin + CTP(3-) | intracellular | 2.7.1.161 | Patl_3179 | -
MNXR57056_i: GTP 8,9-hydrolase (phosphate-forming) | 3 H2O + GTP ⇌ 2 H(+) + 2-amino-5-formylamino-6-(1-D-ribosylamino)pyrimidin-4(3H)-one 5'-phosphate + 2 phosphate | intracellular | 3.5.4.29 | MetaCyc_GHGT_307_MONOMER | -